Ubiquinone and other terpenoid-quinone biosynthesis - Rhodospirillum rubrum F11
KEGG pathway rrf00130
Organism: Rhodospirillum rubrum F11 (Prokaryotes > Bacteria > Alphaproteobacteria > Rhodospirillum)
Derived from the reference map by orthology, which does not show that the pathway is active here.
Class: Metabolism > Metabolism of cofactors and vitamins

[Ubiquinone biosynthesis, prokaryotes, chorismate (+ polyprenyl-PP) => ubiquinol (module M00117, partly present)]
1) Chorismate <=> 4-Hydroxybenzoate. Reaction R01302. No gene is listed for this step.
2) 4-Hydroxybenzoate + all-trans-Polyprenyl diphosphate => 4-Hydroxy-3-polyprenylbenzoate. all-trans-Polyprenyl diphosphate + 4-Hydroxybenzoate <=> 4-Hydroxy-3-polyprenylbenzoate + Diphosphate (R05000, EC 2.5.1.39). Catalysed by 4-hydroxybenzoate polyprenyltransferase: F11_02930.
3) 4-Hydroxy-3-polyprenylbenzoate => 2-Polyprenylphenol. 2-Polyprenylphenol + CO2 <=> 4-Hydroxy-3-polyprenylbenzoate (R04985, EC 4.1.1.98). Catalysed by 4-hydroxy-3-polyprenylbenzoate decarboxylase: F11_02940; flavin prenyltransferase: F11_10560.
4) 2-Polyprenylphenol => 2-Polyprenyl-6-hydroxyphenol. Reaction R08768. No gene is listed for this step.
5) 2-Polyprenyl-6-hydroxyphenol => 2-Polyprenyl-6-methoxyphenol. 2-Polyprenyl-6-hydroxyphenol + S-Adenosyl-L-methionine <=> 2-Polyprenyl-6-methoxyphenol + S-Adenosyl-L-homocysteine (R08769, EC 2.1.1.222). Catalysed by 2-polyprenyl-6-hydroxyphenyl methylase / 3-demethylubiquinone-9 3-methyltransferase: F11_03805.
6) 2-Polyprenyl-6-methoxyphenol => 2-Methoxy-6-all-trans-polyprenyl-1,4-benzoquinol. 2-Polyprenyl-6-methoxyphenol + Oxygen <=> 2-Methoxy-6-all-trans-polyprenyl-1,4-benzoquinol + H2O (R12658, EC 1.14.13.-). Catalysed by 2-octaprenyl-6-methoxyphenol hydroxylase: F11_18965.
7) 2-Methoxy-6-all-trans-polyprenyl-1,4-benzoquinol => 5-Methoxy-2-methyl-3-(all-trans-polyprenyl)benzene-1,4-diol. S-Adenosyl-L-methionine + 2-Methoxy-6-all-trans-polyprenyl-1,4-benzoquinol <=> S-Adenosyl-L-homocysteine + 5-Methoxy-2-methyl-3-(all-trans-polyprenyl)benzene-1,4-diol (R09737, EC 2.1.1.201). Catalysed by demethylmenaquinone methyltransferase / 2-methoxy-6-polyprenyl-1,4-benzoquinol methylase: F11_19425.
8) 5-Methoxy-2-methyl-3-(all-trans-polyprenyl)benzene-1,4-diol => 3-Demethylubiquinol. 5-Methoxy-2-methyl-3-(all-trans-polyprenyl)benzene-1,4-diol + Reduced acceptor + Oxygen <=> 3-Demethylubiquinol + Acceptor + H2O (R12067, EC 1.14.99.60). Catalysed by 3-demethoxyubiquinol 3-hydroxylase: F11_17915.
9) 3-Demethylubiquinol => Ubiquinol. S-Adenosyl-L-methionine + 3-Demethylubiquinol <=> S-Adenosyl-L-homocysteine + Ubiquinol (R12657, EC 2.1.1.64). Catalysed by 2-polyprenyl-6-hydroxyphenyl methylase / 3-demethylubiquinone-9 3-methyltransferase: F11_03805.

[Further reactions]
- 1,4-Dihydroxy-2-naphthoate + all-trans-Polyprenyl diphosphate => Demethylmenaquinol. all-trans-Polyprenyl diphosphate + 1,4-Dihydroxy-2-naphthoate <=> Demethylmenaquinol + Diphosphate + CO2 (R10757, EC 2.5.1.74). Catalysed by 1,4-dihydroxy-2-naphthoate polyprenyltransferase: F11_17365.
- Demethylmenaquinol => Menaquinol. Demethylmenaquinol + S-Adenosyl-L-methionine <=> Menaquinol + S-Adenosyl-L-homocysteine (R09736, EC 2.1.1.163). Catalysed by demethylmenaquinone methyltransferase / 2-methoxy-6-polyprenyl-1,4-benzoquinol methylase: F11_19425.
- Phylloquinone => Phylloquinol. Phylloquinone + NADH + H+ <=> Phylloquinol + NAD+ (R03816, EC 1.6.5.2). Catalysed by NAD(P)H dehydrogenase (quinone): F11_15710, F11_08820; NAD(P)H dehydrogenase (quinone): F11_01905.
- Links 2-Polyprenyl-3-methyl-6-methoxy-1,4-benzoquinone and 2-Polyprenyl-3-methyl-5-hydroxy-6-methoxy-1,4-benzoquinone. 2-Polyprenyl-3-methyl-6-methoxy-1,4-benzoquinone + Reduced acceptor + Oxygen <=> 2-Polyprenyl-3-methyl-5-hydroxy-6-methoxy-1,4-benzoquinone + Acceptor + H2O (R08775, EC 1.14.13.-). Catalysed by 3-demethoxyubiquinol 3-hydroxylase: F11_17915.
- Menaquinone => Menaquinol. Menaquinone + H+ + NADH <=> Menaquinol + NAD+ (R02964, EC 1.6.5.2). Catalysed by NAD(P)H dehydrogenase (quinone): F11_15710, F11_08820; NAD(P)H dehydrogenase (quinone): F11_01905.
- 2-Polyprenyl-6-methoxyphenol + Oxygen <=> 2-Polyprenyl-6-methoxy-1,4-benzoquinone + H2O (R08773, EC 1.14.13.-). Catalysed by 2-octaprenyl-6-methoxyphenol hydroxylase: F11_18965.
- 2-Polyprenyl-6-methoxy-1,4-benzoquinone + S-Adenosyl-L-methionine <=> 2-Polyprenyl-3-methyl-6-methoxy-1,4-benzoquinone + S-Adenosyl-L-homocysteine (R08774). Catalysed by demethylmenaquinone methyltransferase / 2-methoxy-6-polyprenyl-1,4-benzoquinol methylase: F11_19425.
